Pathway: Fatty acid metabolism - Cellulomonas gilvus
KEGG pathway cga01212
Organism: Cellulomonas gilvus (Prokaryotes > Bacteria > Actinomycetota > Cellulomonas)
Projected from a reference pathway through KEGG orthologs, so not all of it need apply to this organism.
Only part of this genome's gene assignments is listed here.
Class: Pathway map

beta-Oxidation (module M00087, partly present)
(1) Palmitoyl-CoA => trans-Hexadec-2-enoyl-CoA. Palmitoyl-CoA + FAD <=> trans-Hexadec-2-enoyl-CoA + FADH2 (R01279, EC 1.3.3.6). Catalysed by acyl-CoA oxidase: Celgi_2729.
(2) trans-Hexadec-2-enoyl-CoA <=> (S)-3-Hydroxyhexadecanoyl-CoA. Reaction R04738.
(3) (S)-3-Hydroxyhexadecanoyl-CoA <=> 3-Oxopalmitoyl-CoA. Reaction R04737.
(4) 3-Oxopalmitoyl-CoA <=> Tetradecanoyl-CoA + Acetyl-CoA. Tetradecanoyl-CoA + Acetyl-CoA <=> CoA + 3-Oxopalmitoyl-CoA (R03991, EC 2.3.1.16). Catalysed by acetyl-CoA acyltransferase: Celgi_1484.
(5) Tetradecanoyl-CoA => trans-Tetradec-2-enoyl-CoA. Tetradecanoyl-CoA + FAD <=> trans-Tetradec-2-enoyl-CoA + FADH2 (R03990, EC 1.3.3.6). Catalysed by acyl-CoA oxidase: Celgi_2729.
(6) trans-Tetradec-2-enoyl-CoA <=> (S)-3-Hydroxytetradecanoyl-CoA. Reaction R04740.
(7) (S)-3-Hydroxytetradecanoyl-CoA <=> 3-Oxotetradecanoyl-CoA. Reaction R04739.
(8) 3-Oxotetradecanoyl-CoA <=> Lauroyl-CoA + Acetyl-CoA. Lauroyl-CoA + Acetyl-CoA <=> CoA + 3-Oxotetradecanoyl-CoA (R03858, EC 2.3.1.16). Catalysed by acetyl-CoA acyltransferase: Celgi_1484.
(9) Lauroyl-CoA => 2-trans-Dodecenoyl-CoA. Lauroyl-CoA + FAD <=> 2-trans-Dodecenoyl-CoA + FADH2 (R03857, EC 1.3.3.6). Catalysed by acyl-CoA oxidase: Celgi_2729.
(10) 2-trans-Dodecenoyl-CoA <=> (S)-3-Hydroxydodecanoyl-CoA. Reaction R04170.
(11) (S)-3-Hydroxydodecanoyl-CoA <=> 3-Oxododecanoyl-CoA. Reaction R04741.
(12) 3-Oxododecanoyl-CoA <=> Decanoyl-CoA + Acetyl-CoA. Decanoyl-CoA + Acetyl-CoA <=> CoA + 3-Oxododecanoyl-CoA (R04742, EC 2.3.1.16). Catalysed by acetyl-CoA acyltransferase: Celgi_1484.
(13) Decanoyl-CoA => trans-Dec-2-enoyl-CoA. Decanoyl-CoA + FAD <=> trans-Dec-2-enoyl-CoA + FADH2 (R04754, EC 1.3.3.6). Catalysed by acyl-CoA oxidase: Celgi_2729.
(14) trans-Dec-2-enoyl-CoA <=> (S)-Hydroxydecanoyl-CoA. Reaction R04744.
(15) (S)-Hydroxydecanoyl-CoA <=> 3-Oxodecanoyl-CoA. Reaction R04743.
(16) 3-Oxodecanoyl-CoA <=> Octanoyl-CoA + Acetyl-CoA. Octanoyl-CoA + Acetyl-CoA <=> CoA + 3-Oxodecanoyl-CoA (R03778, EC 2.3.1.16). Catalysed by acetyl-CoA acyltransferase: Celgi_1484.
(17) Octanoyl-CoA => trans-Oct-2-enoyl-CoA. Octanoyl-CoA + FAD <=> trans-Oct-2-enoyl-CoA + FADH2 (R03777, EC 1.3.3.6). Catalysed by acyl-CoA oxidase: Celgi_2729.
(18) trans-Oct-2-enoyl-CoA <=> (S)-3-Hydroxyoctanoyl-CoA. Reaction R04746.
(19) (S)-3-Hydroxyoctanoyl-CoA <=> 3-Oxooctanoyl-CoA. Reaction R04745.
(20) 3-Oxooctanoyl-CoA <=> Hexanoyl-CoA + Acetyl-CoA. Hexanoyl-CoA + Acetyl-CoA <=> CoA + 3-Oxooctanoyl-CoA (R04747, EC 2.3.1.16). Catalysed by acetyl-CoA acyltransferase: Celgi_1484.
(21) Hexanoyl-CoA => trans-Hex-2-enoyl-CoA. Hexanoyl-CoA + FAD <=> trans-Hex-2-enoyl-CoA + FADH2 (R04751, EC 1.3.3.6). Catalysed by acyl-CoA oxidase: Celgi_2729.
(22) trans-Hex-2-enoyl-CoA <=> (S)-Hydroxyhexanoyl-CoA. Reaction R04749.
(23) (S)-Hydroxyhexanoyl-CoA <=> 3-Oxohexanoyl-CoA. Reaction R04748.
(24) 3-Oxohexanoyl-CoA <=> Butanoyl-CoA + Acetyl-CoA. Acetyl-CoA + Butanoyl-CoA <=> CoA + 3-Oxohexanoyl-CoA (R01177, EC 2.3.1.16, 2.3.1.9). Catalysed by acetyl-CoA C-acetyltransferase: Celgi_2731; acetyl-CoA acyltransferase: Celgi_1484.
(25) Butanoyl-CoA <=> Crotonoyl-CoA. Butanoyl-CoA + FAD <=> FADH2 + Crotonoyl-CoA (R01175, EC 1.3.3.6). Catalysed by acyl-CoA oxidase: Celgi_2729.
(26) Crotonoyl-CoA <=> (S)-3-Hydroxybutanoyl-CoA. Reaction R03026.
(27) (S)-3-Hydroxybutanoyl-CoA <=> Acetoacetyl-CoA. Reaction R01975.
(28) Acetoacetyl-CoA <=> Acetyl-CoA. 2 Acetyl-CoA <=> CoA + Acetoacetyl-CoA (R00238, EC 2.3.1.16, 2.3.1.9). Catalysed by acetyl-CoA C-acetyltransferase: Celgi_2731; acetyl-CoA acyltransferase: Celgi_1484.

Fatty acid biosynthesis, initiation (module M00082, partly present)
(1) Acetyl-CoA => Malonyl-CoA. ATP + Acetyl-CoA + HCO3- <=> ADP + Orthophosphate + Malonyl-CoA (R00742, EC 6.4.1.2). Catalysed by acetyl-CoA/propionyl-CoA/long-chain acyl-CoA carboxylase, biotin carboxylase, biotin carboxyl carrier protein: Celgi_2501.
(2) Malonyl-CoA => Malonyl-[acyl-carrier protein]. Malonyl-CoA + Acyl-carrier protein <=> CoA + Malonyl-[acyl-carrier protein] (R01626, EC 2.3.1.39). Catalysed by [acyl-carrier-protein] S-malonyltransferase: Celgi_1357.
(3) From the substrate of step 1: Acetyl-CoA => Acetyl-[acyl-carrier protein]. Reaction R01624.
(4) Acetyl-[acyl-carrier protein] + Malonyl-[acyl-carrier protein] => Acetoacetyl-[acp]. Acetyl-[acyl-carrier protein] + Malonyl-[acyl-carrier protein] <=> Acetoacetyl-[acp] + CO2 + Acyl-carrier protein (R04355, EC 2.3.1.179). Catalysed by 3-oxoacyl-[acyl-carrier-protein] synthase II: Celgi_1354.
* Alternative to steps 3-4: Acetyl-CoA + Malonyl-[acyl-carrier protein] => Acetoacetyl-[acp]. Acetyl-CoA + Malonyl-[acyl-carrier protein] <=> Acetoacetyl-[acp] + CoA + CO2 (R10707, EC 2.3.1.180). Catalysed by 3-oxoacyl-[acyl-carrier-protein] synthase III: Celgi_1356.

Further reactions
* Acetoacetyl-[acp] => (3R)-3-Hydroxybutanoyl-[acyl-carrier protein]. (3R)-3-Hydroxybutanoyl-[acyl-carrier protein] + NADP+ <=> Acetoacetyl-[acp] + NADPH + H+ (R04533, EC 1.1.1.100). Catalysed by 3-oxoacyl-[acyl-carrier protein] reductase: Celgi_2688, Celgi_2732.
* Butyryl-[acp] + Malonyl-[acyl-carrier protein] => 3-Oxohexanoyl-[acp]. Butyryl-[acp] + Malonyl-[acyl-carrier protein] <=> 3-Oxohexanoyl-[acp] + CO2 + Acyl-carrier protein (R04952, EC 2.3.1.179). Catalysed by 3-oxoacyl-[acyl-carrier-protein] synthase II: Celgi_1354.
* 3-Oxohexanoyl-[acp] => (3R)-3-Hydroxyhexanoyl-[acyl-carrier protein]. (3R)-3-Hydroxyhexanoyl-[acyl-carrier protein] + NADP+ <=> 3-Oxohexanoyl-[acp] + NADPH + H+ (R04953, EC 1.1.1.100). Catalysed by 3-oxoacyl-[acyl-carrier protein] reductase: Celgi_2688, Celgi_2732.
* Hexanoyl-[acp] + Malonyl-[acyl-carrier protein] => 3-Oxooctanoyl-[acp]. Hexanoyl-[acp] + Malonyl-[acyl-carrier protein] <=> 3-Oxooctanoyl-[acp] + CO2 + Acyl-carrier protein (R04957, EC 2.3.1.179). Catalysed by 3-oxoacyl-[acyl-carrier-protein] synthase II: Celgi_1354.
* 3-Oxooctanoyl-[acp] => (3R)-3-Hydroxyoctanoyl-[acyl-carrier protein]. (3R)-3-Hydroxyoctanoyl-[acyl-carrier protein] + NADP+ <=> 3-Oxooctanoyl-[acp] + NADPH + H+ (R04536, EC 1.1.1.100). Catalysed by 3-oxoacyl-[acyl-carrier protein] reductase: Celgi_2688, Celgi_2732.
* Octanoyl-[acp] + Malonyl-[acyl-carrier protein] => 3-Oxodecanoyl-[acp]. Octanoyl-[acp] + Malonyl-[acyl-carrier protein] <=> 3-Oxodecanoyl-[acp] + CO2 + Acyl-carrier protein (R04960, EC 2.3.1.179). Catalysed by 3-oxoacyl-[acyl-carrier-protein] synthase II: Celgi_1354.
* 3-Oxodecanoyl-[acp] => (3R)-3-Hydroxydecanoyl-[acyl-carrier protein]. (3R)-3-Hydroxydecanoyl-[acyl-carrier protein] + NADP+ <=> 3-Oxodecanoyl-[acp] + NADPH (R04534, EC 1.1.1.100). Catalysed by 3-oxoacyl-[acyl-carrier protein] reductase: Celgi_2688, Celgi_2732.
* Decanoyl-[acp] + Malonyl-[acyl-carrier protein] => 3-Oxododecanoyl-[acp]. Decanoyl-[acp] + Malonyl-[acyl-carrier protein] <=> 3-Oxododecanoyl-[acp] + CO2 + Acyl-carrier protein (R04963, EC 2.3.1.179). Catalysed by 3-oxoacyl-[acyl-carrier-protein] synthase II: Celgi_1354.
* 3-Oxododecanoyl-[acp] => (3R)-3-Hydroxydodecanoyl-[acyl-carrier protein]. (3R)-3-Hydroxydodecanoyl-[acyl-carrier protein] + NADP+ <=> 3-Oxododecanoyl-[acp] + NADPH + H+ (R04964, EC 1.1.1.100). Catalysed by 3-oxoacyl-[acyl-carrier protein] reductase: Celgi_2688, Celgi_2732.
* Dodecanoyl-[acyl-carrier protein] + Malonyl-[acyl-carrier protein] => 3-Oxotetradecanoyl-[acp]. Dodecanoyl-[acyl-carrier protein] + Malonyl-[acyl-carrier protein] <=> 3-Oxotetradecanoyl-[acp] + CO2 + Acyl-carrier protein (R04726, EC 2.3.1.179). Catalysed by 3-oxoacyl-[acyl-carrier-protein] synthase II: Celgi_1354.
* 3-Oxotetradecanoyl-[acp] => (3R)-3-Hydroxytetradecanoyl-[acyl-carrier protein]. (3R)-3-Hydroxytetradecanoyl-[acyl-carrier protein] + NADP+ <=> 3-Oxotetradecanoyl-[acp] + NADPH + H+ (R04566, EC 1.1.1.100). Catalysed by 3-oxoacyl-[acyl-carrier protein] reductase: Celgi_2688, Celgi_2732.
* Tetradecanoyl-[acp] + Malonyl-[acyl-carrier protein] => 3-Oxohexadecanoyl-[acp]. Tetradecanoyl-[acp] + Malonyl-[acyl-carrier protein] <=> 3-Oxohexadecanoyl-[acp] + CO2 + Acyl-carrier protein (R04968, EC 2.3.1.179). Catalysed by 3-oxoacyl-[acyl-carrier-protein] synthase II: Celgi_1354.
* 3-Oxohexadecanoyl-[acp] => (3R)-3-Hydroxypalmitoyl-[acyl-carrier protein]. (3R)-3-Hydroxypalmitoyl-[acyl-carrier protein] + NADP+ <=> 3-Oxohexadecanoyl-[acp] + NADPH + H+ (R04543, EC 1.1.1.100). Catalysed by 3-oxoacyl-[acyl-carrier protein] reductase: Celgi_2688, Celgi_2732.
* (6Z,9Z,12Z,15Z,18Z,21Z)-Tetracosahexaenoyl-CoA => (2E,6Z,9Z,12Z,15Z,18Z,21Z)-Tetracosaheptaenoyl-CoA. (6Z,9Z,12Z,15Z,18Z,21Z)-Tetracosahexaenoyl-CoA + Oxygen <=> (2E,6Z,9Z,12Z,15Z,18Z,21Z)-Tetracosaheptaenoyl-CoA + Hydrogen peroxide (R07934, EC 1.3.3.6). Catalysed by acyl-CoA oxidase: Celgi_2729.
* (6Z,9Z,12Z,15Z,18Z)-Tetracosapentaenoyl-CoA => (2E,6Z,9Z,12Z,15Z,18Z)-Tetracosahexaenoyl-CoA. (6Z,9Z,12Z,15Z,18Z)-Tetracosapentaenoyl-CoA + Oxygen <=> (2E,6Z,9Z,12Z,15Z,18Z)-Tetracosahexaenoyl-CoA + Hydrogen peroxide (R07950, EC 1.3.3.6). Catalysed by acyl-CoA oxidase: Celgi_2729.
* Hexadecanoic acid => Palmitoyl-CoA. ATP + Hexadecanoic acid + CoA <=> AMP + Palmitoyl-CoA + Diphosphate (R01280, EC 6.2.1.3). Catalysed by long-chain-fatty-acid---CoA ligase: Celgi_1431, Celgi_2165, Celgi_3061.
* Hexadecanoyl-[acp] => 3-Oxostearoyl-[acp]. Hexadecanoyl-[acp] + Malonyl-[acyl-carrier protein] <=> 3-Oxostearoyl-[acp] + Acyl-carrier protein + CO2 (R07762, EC 2.3.1.179). Catalysed by 3-oxoacyl-[acyl-carrier-protein] synthase II: Celgi_1354.
* 3-Oxostearoyl-[acp] => (3R)-3-Hydroxyoctadecanoyl-[acyl-carrier protein]. 3-Oxostearoyl-[acp] + NADPH + H+ <=> (3R)-3-Hydroxyoctadecanoyl-[acyl-carrier protein] + NADP+ (R07763, EC 1.1.1.100). Catalysed by 3-oxoacyl-[acyl-carrier protein] reductase: Celgi_2688, Celgi_2732.

Modules complete in this genome
* beta-Oxidation, acyl-CoA synthesis (M00086)
